AGORA2 Escherichia coli KTE99: Taurine and hypotaurine metabolism
Organism: Escherichia coli KTE99
3 reactions and 7 genes.

- L-cysteate(1-) + H+ => CO2 + Taurine in the cytosol. 3-Sulfoalanine Carboxy-Lyase (EC 4.1.1.15, 4.1.1.29), encoded by WP_001295380.1 or WP_000978663.1.
- L-arginine + Taurine <=> Ornithine + Taurocyamine in the cytosol. L-arginine:taurine amidinotransferase, encoded by WI3_RS19045 or WI3_RS10775 or WI3_RS22780 or WI3_RS02850.
- H2O + Hypotaurine + NAD+ <=> H+ + NADH + Taurine in the cytosol. Hypotaurine:NAD+ Oxidoreductase, encoded by WP_000160795.1.